Methane metabolism in Thiobacillus denitrificans (strain ATCC 25259)
Subsystem of Path2Models BMID000000140275, a genome-scale metabolic model of Thiobacillus denitrificans (strain ATCC 25259). It holds 27 reactions and 41 genes.
The model assigns no subsystems; reactions are grouped by the KEGG pathway of their KEGG reaction, so a group may be only a fragment of its pathway. Arrows are two-way because the pipeline did not curate directions.

- D-fructofuranose 1,6-bisphosphate(4-) <-> D-glyceraldehyde 3-phosphate + glycerone phosphate in the intracellular. D-fructose-1,6-bisphosphate D-glyceraldehyde-3-phosphate-lyase (glycerone-phosphate-forming) (EC 4.1.2.13), encoded by Tbd_0163 or Tbd_1513 or MetaCyc_GHWG_737_MONOMER or MetaCyc_GHWG_166_MONOMER or MetaCyc_GHWG_1542_MONOMER. KEGG R01068, R01070.
- H(+) + D-fructofuranose 1,6-bisphosphate(4-) + ADP <-> ATP + beta-D-fructofuranose 6-phosphate(2-) in the intracellular. ATP:D-fructose-6-phosphate 1-phosphotransferase (EC 2.7.1.11), encoded by Tbd_1502 or Tbd_2577 or MetaCyc_GHWG_1531_MONOMER. KEGG R00756, R04779.
- H2O + D-fructofuranose 1,6-bisphosphate(4-) <-> beta-D-fructofuranose 6-phosphate(2-) + phosphate in the intracellular. D-Fructose-1,6-bisphosphate 1-phosphohydrolase (EC 3.1.3.11), encoded by Tbd_2577 or Tbd_1502 or MetaCyc_GHWG_2627_MONOMER. KEGG R00762, R04780.
- 2-oxoglutarate + O-phospho-L-serine <-> 3-phospho-hydroxypyruvate + L-glutamate in the intracellular. 3-Phosphoserine:2-oxoglutarate aminotransferase (EC 2.6.1.52), encoded by Tbd_0949 or MetaCyc_GHWG_972_MONOMER. KEGG R04173.
- H(+) + NADH(2-) + 3-phospho-hydroxypyruvate <-> 3-phospho-D-glycerate + NAD(+) in the intracellular. 3-Phospho-D-glycerate:NAD+ 2-oxidoreductase (EC 1.1.1.95), encoded by Tbd_0950 or MetaCyc_GHWG_973_MONOMER. KEGG R01513.
- 3-phospho-D-glycerate <-> 2-phospho-D-glycerate in the intracellular. 2-Phospho-D-glycerate 2,3-phosphomutase (EC 5.4.2.1, 5.4.2.4), encoded by Tbd_1121 or Tbd_2394 or MetaCyc_GHWG_2444_MONOMER. KEGG R01518.
- H2O + phosphoenolpyruvate <-> 2-phospho-D-glycerate in the intracellular. 2-phospho-D-glycerate hydro-lyase (phosphoenolpyruvate-forming) (EC 4.2.1.11), encoded by Tbd_0621 or MetaCyc_GHWG_636_MONOMER. KEGG R00658.
- H(+) + 2-phospho-D-glycerate + ADP <-> D-glycerate + ATP in the intracellular. ATP:(R)-glycerate 2-phosphotransferase (EC 2.7.1.165, 2.7.1.31), encoded by MetaCyc_GHWG_441_MONOMER. KEGG R08572.
- H(+) + NADH(2-) + 3-hydroxypyruvate <-> D-glycerate + NAD(+) in the intracellular. D-Glycerate:NAD+ 2-oxidoreductase (EC 1.1.1.26, 1.1.1.29, 1.1.1.79, 1.1.1.81), encoded by Tbd_0433. KEGG R01388.
- H(+) + NADH(2-) + formaldehyde <-> methanol + NAD(+) in the intracellular. methanol:NAD+ oxidoreductase (EC 1.1.1.244), encoded by Tbd_2311. KEGG R00605.
- hydrogen peroxide + formaldehyde <-> methanol + dioxygen in the intracellular. Methanol:oxygen oxidereductase (EC 1.1.3.13), encoded by Tbd_2311. KEGG R00608.
- 2 H(+) + 2 ferrocytochrome c + formaldehyde <-> methanol + 2 ferricytochrome c in the intracellular. methanol:ferricytochrome-c oxidoreductase (EC 1.1.2.7), encoded by Tbd_2311. KEGG R01146.
- H(+) + NADH(2-) + oxaloacetate <-> NAD(+) + (S)-malate in the intracellular. (S)-malate:NAD+ oxidoreductase (EC 1.1.1.299, 1.1.1.37, 1.1.1.38), no gene assigned. KEGG R00342.
- CoA + ATP + (S)-malate <-> (S)-malyl-CoA + ADP + phosphate in the intracellular. (S)-Malate:CoA ligase (ADP-forming) (EC 6.2.1.9), encoded by MetaCyc_GHWG_826_MONOMER. KEGG R01256.
- acetyl-CoA(4-) + glyoxylate <-> (S)-malyl-CoA in the intracellular. (3S)-3-carboxy-3-hydroxypropanoyl-CoA glyoxylate-lyase (acetyl-CoA-forming) (EC 4.1.3.24), no gene assigned. KEGG R00473.
- acetyl phosphate(2-) + ADP <-> acetate + ATP in the intracellular. ATP:acetate phosphotransferase (EC 2.7.2.1, 2.7.2.15), encoded by Tbd_0832 or MetaCyc_GHWG_853_MONOMER. KEGG R00315.
- diphosphate(3-) + AMP + acetyl-CoA(4-) <-> CoA + acetate + ATP in the intracellular. Acetate:CoA ligase (AMP-forming) (EC 6.2.1.1), encoded by Tbd_0504 or MetaCyc_GHWG_517_MONOMER. KEGG R00235.
- H(+) + oxaloacetate + phosphate <-> CO(2) + H2O + phosphoenolpyruvate in the intracellular. phosphate:oxaloacetate carboxy-lyase (adding phosphate;phosphoenolpyruvate-forming) (EC 4.1.1.31), encoded by Tbd_0630. KEGG R00345.
- H(+) + CO(2) + reduced ferredoxin + acetyl-CoA(4-) <-> CoA + oxidized ferredoxin + pyruvate in the intracellular. pyruvate:ferredoxin 2-oxidoreductase (CoA-acetylating) (EC 1.2.7.-, 1.2.7.1), encoded by Tbd_0652 or Tbd_0654 or Tbd_0655 or Tbd_2468. KEGG R01196.
- H2O + pyruvate + ATP <-> 2 H(+) + AMP + phosphoenolpyruvate + phosphate in the intracellular. ATP:pyruvate,water phosphotransferase (EC 2.7.9.2), encoded by Tbd_0618 or Tbd_0162 or MetaCyc_GHWG_633_MONOMER. KEGG R00199.
- methanophenazine + coenzyme M + Coenzyme B <-> CoM-S-S-CoB(4-) + dihydromethanophenazine in the intracellular. Coenzyme B:coenzyme M:methanophenazine oxidoreductase (EC 1.8.98.1), encoded by Tbd_1645. KEGG R04540.
- H2O + O-phospho-L-serine <-> L-serine + phosphate in the intracellular. O-phospho-L-serine phosphohydrolase (EC 3.1.3.2, 3.1.3.26, 3.1.3.3, 3.1.3.8), encoded by MetaCyc_GHWG_2057_MONOMER. KEGG R00582.
- L-serine + glyoxylate <-> glycine + 3-hydroxypyruvate in the intracellular. L-Serine:glyoxylate aminotransferase (EC 2.6.1.45), encoded by Tbd_2509 or Tbd_2165 or MetaCyc_GHWG_2559_MONOMER. KEGG R00588.
- (6R)-5,10-methylenetetrahydrofolate + H2O + glycine <-> L-serine + (6S)-5,6,7,8-tetrahydrofolate in the intracellular. 5,10-Methylenetetrahydrofolate:glycine hydroxymethyltransferase (EC 2.1.2.1), encoded by Tbd_2165 or Tbd_0178 or MetaCyc_GHWG_2213_MONOMER. KEGG R00945.
- H2O + glycine + 5,10-methylenetetrahydromethanopterin(3-) <-> L-serine + 5,6,7,8-tetrahydromethanopterin(3-) in the intracellular. 5,10-methylenetetrahydromethanopterin:glycine hydroxymethyltransferase (EC 2.1.2.-, 2.1.2.1), encoded by Tbd_2165. KEGG R09099.
- formaldehyde + glutathione <-> S-(hydroxymethyl)glutathione(1-) in the intracellular. S-(hydroxymethyl)glutathione synthase (EC 4.4.1.22), no gene assigned. KEGG R06982.
- CoA + acetyl phosphate(2-) <-> acetyl-CoA(4-) + phosphate in the intracellular. acetyl-CoA:phosphate acetyltransferase (EC 2.3.1.8), no gene assigned. KEGG R00230.

Genes: Tbd_0163, Tbd_1513, MetaCyc_GHWG_737_MONOMER, MetaCyc_GHWG_166_MONOMER, MetaCyc_GHWG_1542_MONOMER, Tbd_0621, MetaCyc_GHWG_636_MONOMER, Tbd_1121, Tbd_2394, MetaCyc_GHWG_2444_MONOMER, Tbd_1502, Tbd_2577, MetaCyc_GHWG_1531_MONOMER, MetaCyc_GHWG_2627_MONOMER, Tbd_0504, MetaCyc_GHWG_517_MONOMER, Tbd_2509, Tbd_2165, MetaCyc_GHWG_2559_MONOMER, Tbd_0950, MetaCyc_GHWG_973_MONOMER, Tbd_0949, MetaCyc_GHWG_972_MONOMER, Tbd_0178, MetaCyc_GHWG_2213_MONOMER, Tbd_0433, Tbd_0832, MetaCyc_GHWG_853_MONOMER, Tbd_0630, Tbd_0618, Tbd_0162, MetaCyc_GHWG_633_MONOMER, Tbd_1645, Tbd_2311, Tbd_0652, Tbd_0654, Tbd_0655, Tbd_2468, MetaCyc_GHWG_2057_MONOMER, MetaCyc_GHWG_826_MONOMER, MetaCyc_GHWG_441_MONOMER